One subsystem of KBase model GCF_000092405.1, a genome-scale metabolic model of Syntrophothermus lipocalidus DSM 12680: 3 reactions and 12 genes.
The model file names no subsystems; reactions are grouped by the subsystem or pathway that their identifiers have in BiGG, VMH, KEGG or MetaCyc, so a group may be only a fragment of its pathway.

1. 3-Hydroxypropionyl-CoA hydro-lyase, EC 4.2.1.116, 4.2.1.17
   3-Hydroxypropanoyl-CoA <-> H2O + Acrylyl-CoA  (cytosol)
   Genes: SLIP_RS02355 and SLIP_RS02435 and SLIP_RS09870 and SLIP_RS02825 and SLIP_RS02375 and SLIP_RS09860 and SLIP_RS10345 and SLIP_RS06110 and SLIP_RS02240 and SLIP_RS02350

2. L-aspartate 1-carboxy-lyase (beta-alanine-forming), EC 4.1.1.11, 4.1.1.15
   L-Aspartate + H+ -> CO2 + beta-Alanine  (cytosol)
   Genes: SLIP_RS00710

3. (R)-Pantoate:beta-alanine ligase (AMP-forming), EC 6.3.2.1
   ATP + beta-Alanine + Pantoate -> PPi + AMP + 2 H+ + PAN  (cytosol)
   Genes: SLIP_RS00705

Genes: SLIP_RS02355, SLIP_RS02435, SLIP_RS09870, SLIP_RS02825, SLIP_RS02375, SLIP_RS09860, SLIP_RS10345, SLIP_RS06110, SLIP_RS02240, SLIP_RS02350, SLIP_RS00710, SLIP_RS00705

Subsystem: beta-Alanine metabolism